One subsystem of Path2Models BMID000000141508, a genome-scale metabolic model of Thermoanaerobacterium thermosaccharolyticum (strain ATCC 7956 / DSM 571 / NCIB 9385 / NCA 3814): 12 reactions and 5 genes.
The model assigns no subsystems; reactions are grouped by the KEGG pathway of their KEGG reaction, so a group may be only a fragment of its pathway. Arrows are two-way because the pipeline did not curate directions.

- H2O + Benzoyl phosphate <=> 2 H(+) + benzoate + phosphate in the intracellular. Benzoyl phosphate phosphohydrolase (EC 3.6.1.7), encoded by TTHE_RS10075 [Tthe_2024]. KEGG R01421.
- H2O + benzamide <=> NH4(+) + benzoate in the intracellular. Acylamide aminohydrolase (EC 3.5.1.13, 3.5.1.4, 3.5.5.1), encoded by TTHE_RS09315 [Tthe_1880]. KEGG R05590.
- H2O + crotonoyl-CoA(4-) <=> (S)-3-hydroxybutanoyl-CoA(4-) in the intracellular. (S)-3-Hydroxybutanoyl-CoA hydro-lyase (EC 4.2.1.-, 4.2.1.116, 4.2.1.17, 4.2.1.55), encoded by TTHE_RS08255 [Tthe_1661] or MetaCyc_GHGH_1707_MONOMER. KEGG R03026.
- CoA + 3-hydroxy-5- oxohexanoyl-CoA <=> acetyl-CoA(4-) + (S)-3-hydroxybutanoyl-CoA(4-) in the intracellular. R07833 (EC 2.3.1.-), no gene assigned. KEGG R07833.
- acetate + 3-hydroxy-5- oxohexanoyl-CoA <=> acetyl-CoA(4-) + 3-hydroxy-5-oxohexanoate in the intracellular. 3-hydroxy-5-oxohexanoyl-CoA:acetate CoA-transferase (EC 2.8.3.-, 2.8.3.8), no gene assigned. KEGG R07832.
- H2O + Dihydrophloroglucinol <=> H(+) + 3-hydroxy-5-oxohexanoate in the intracellular. R07831 (EC 3.7.1.-), no gene assigned. KEGG R07831.
- H2O + paraoxon <=> 2 H(+) + diethylphosphate + 4-nitrophenolate in the intracellular. R05548 (EC 3.1.8.1), encoded by MetaCyc_GHGH_1737_MONOMER. KEGG R05548.
- H2O + diethylthiophosphate <=> H(+) + diethylphosphate + hydrogen sulfide in the intracellular. R05486, no gene assigned. KEGG R05486.
- H2O + parathion <=> 2 H(+) + diethylthiophosphate + 4-nitrophenolate in the intracellular. R05421 (EC 3.1.8.1), encoded by MetaCyc_GHGH_1737_MONOMER. KEGG R05421.
- H(+) + gallate <=> CO(2) + pyrogallol in the intracellular. Gallate carboxy-lyase (EC 4.1.1.59), no gene assigned. KEGG R03247.
- pyrogallol + 1,2,3,5-tetrahydroxybenzene <=> phloroglucinol + 1,2,3,5-tetrahydroxybenzene in the intracellular. 1,2,3,5-Tetrahydroxybenzene:1,2,3-trihydroxybenzene hydroxytransferase (EC 1.97.1.2), no gene assigned. KEGG R04297.
- H(+) + phloroglucinol + NADPH <=> Dihydrophloroglucinol + NADP(+) in the intracellular. dihydrophloroglucinol:NADP+ oxidoreductase (EC 1.3.1.57), no gene assigned. KEGG R05308.

Subsystem: Aminobenzoate degradation